Path2Models BMID000000142581: Tropane, piperidine and pyridine alkaloid biosynthesis
Organism: Listeria monocytogenes SLCC2372
2 reactions and 2 genes.
The model assigns no subsystems; reactions are grouped by the KEGG pathway of their KEGG reaction, so a group may be only a fragment of its pathway. Arrows are two-way because the pipeline did not curate directions.

- 2-oxoglutarate + L-phenylalanine <-> keto-phenylpyruvate + L-glutamate in the intracellular. L-Phenylalanine:2-oxoglutarate aminotransferase (EC 2.6.1.1, 2.6.1.24, 2.6.1.42, 2.6.1.5, 2.6.1.57, 2.6.1.58, 2.6.1.60, 2.6.1.7, 2.6.1.9), encoded by LMOSLCC2372_1991 or LMOSLCC2372_1963. KEGG R00694.
- pyruvate + L-phenylalanine <-> keto-phenylpyruvate + L-alanine zwitterion in the intracellular. L-phenylalanine:pyruvate aminotransferase (EC 2.6.1.58), encoded by LMOSLCC2372_1963 or LMOSLCC2372_1991. KEGG R00692.

Genes: LMOSLCC2372_1991, LMOSLCC2372_1963